Phenylalanine, tyrosine and tryptophan biosynthesis in Yarrowia lipolytica
Subsystem of v4.1.2 (Halion1/dFBA-Y.lipo), a genome-scale metabolic model of Yarrowia lipolytica. It holds 35 reactions and 20 genes.

reaction | equation | compartment | EC | gene rule | PMID
y000020: 2-deoxy-D-arabino-heptulosonate 7-phosphate synthetase | D-erythrose 4-phosphate + H2O + phosphoenolpyruvate → 7-phospho-2-dehydro-3-deoxy-D-arabino-heptonic acid + phosphate | mitochondrion | 2.5.1.54 | YALI0B20020g or YALI0C06952g | -
y000042: 3-deoxy-D-arabino-heptulosonate 7-phosphate synthetase | D-erythrose 4-phosphate + H2O + phosphoenolpyruvate → 7-phospho-2-dehydro-3-deoxy-D-arabino-heptonic acid + phosphate | cytoplasm | 2.5.1.54 | YALI0B20020g or YALI0C06952g | 2880280
y000040: 3-dehydroquinate synthase | 7-phospho-2-dehydro-3-deoxy-D-arabino-heptonic acid → 3-dehydroquinate + phosphate | cytoplasm | 1.1.1.25, 2.5.1.19, 2.7.1.71, 4.2.1.10, 4.2.3.4 | YALI0F12639g | 6355828
y000039: 3-dehydroquinate dehydratase | 3-dehydroquinate → 3-dehydroshikimate + H2O | cytoplasm | 1.1.1.25, 2.5.1.19, 2.7.1.71, 4.2.1.10, 4.2.3.4 | YALI0F12639g | -
y000996: shikimate dehydrogenase | 3-dehydroshikimate + H+ + NADPH → NADP(+) + shikimate | cytoplasm | 1.1.1.25, 2.5.1.19, 2.7.1.71, 4.2.1.10, 4.2.3.4 | YALI0F12639g | 6355828
y000939: prephenate dehydrogenase (NADP) | NADP(+) + prephenate → 3-(4-hydroxyphenyl)pyruvate + CO2 + NADPH | cytoplasm | 1.3.1.13 | YALI0F17644g | 2697638
y001063: tyrosine transaminase | 3-(4-hydroxyphenyl)pyruvate + L-glutamate ⇌ 2-oxoglutarate + L-tyrosine | cytoplasm | 2.6.1.39, 2.6.1.57 | YALI0E20977g | 9491082, 9491083
y000018: 2-aminoadipate transaminase | 2-oxoadipic acid + L-glutamate ⇌ 2-oxoglutarate + L-2-aminoadipate | cytoplasm | 2.6.1.39, 2.6.1.57, 2.6.1.7 | YALI0E08360g or YALI0E20977g or YALI0E28787g | 10714900, 19342587
y000216: aspartate transaminase | 2-oxoglutarate + L-aspartate ⇌ L-glutamate + oxaloacetate | cytoplasm | 2.6.1.1 | YALI0B02178g or YALI0F29337g | 1859361
y000538: histidinol-phosphate transaminase | 3-(imidazol-4-yl)-2-oxopropyl dihydrogen phosphate + L-glutamate → 2-oxoglutarate + L-histidinol phosphate | cytoplasm | 2.6.1.9 | YALI0E01254g | -
y000681: L-erythro-4-hydroxyglutamate:2-oxoglutarate aminotransferase | 2-oxoglutarate + erythro-4-hydroxy-L-glutamic acid → L-glutamate + 4-hydroxy-2-oxoglutarate | cytoplasm | 2.6.1.1 | YALI0B02178g or YALI0F29337g | -
y000851: phenylalanine transaminase | 2-oxoglutarate + L-phenylalanine ⇌ keto-phenylpyruvate + L-glutamate | cytoplasm | 2.6.1.39, 2.6.1.57 | YALI0E20977g | 9491082, 9491083
y002117: phenylalanine transaminase | L-phenylalanine + pyruvate ⇌ keto-phenylpyruvate + L-alanine | cytoplasm | 2.6.1.57, 2.6.1.7 | YALI0C05258g | 9491082, 9491083
y002118: tryptophan transaminase | keto-phenylpyruvate + L-tryptophan → indole-3-pyruvate + L-phenylalanine | cytoplasm | 2.6.1.57, 2.6.1.7 | YALI0C05258g | 9491082, 9491083
y002119: tyrosine transaminase | 3-(4-hydroxyphenyl)pyruvate + L-alanine ⇌ L-tyrosine + pyruvate | cytoplasm | 2.6.1.57, 2.6.1.7 | YALI0C05258g | 9491082, 9491083
y001056: tryptophan transaminase | 2-oxoglutarate + L-tryptophan → indole-3-pyruvate + L-glutamate | cytoplasm | 2.6.1.39, 2.6.1.57 | YALI0E20977g | 9491082, 9491083
y300035: 4-hydroxyphenylpyruvate dioxygenase | 3-(4-hydroxyphenyl)pyruvate + oxygen → CO2 + homogentisate | cytoplasm | 1.13.11.27 | YALI0B21846g | -
y300036: homogentisate 1,2-dioxygenase | oxygen + homogentisate → H+ + 4-maleyl-acetoacetate | cytoplasm | 1.13.11.5 | - | -
y300037: maleylacetoacetate isomerase | 4-maleyl-acetoacetate ⇌ 4-fumaryl-acetoacetate | cytoplasm | 5.2.1.2 | - | -
y300038: fumarylacetoacetase | H2O + 4-fumaryl-acetoacetate → fumarate + H+ + acetoacetate | cytoplasm | 3.7.1.2 | - | -
y000997: shikimate kinase | ATP + shikimate → 3-phosphoshikimic acid + ADP + H+ | cytoplasm | 1.1.1.25, 2.5.1.19, 2.7.1.71, 4.2.1.10, 4.2.3.4 | YALI0F12639g | 6355828
y000065: 3-phosphoshikimate 1-carboxyvinyltransferase | 3-phosphoshikimic acid + phosphoenolpyruvate → 5-O-(1-carboxyvinyl)-3-phosphoshikimic acid + phosphate | cytoplasm | 1.1.1.25, 2.5.1.19, 2.7.1.71, 4.2.1.10, 4.2.3.4 | YALI0F12639g | 6355828
y000279: chorismate synthase | 5-O-(1-carboxyvinyl)-3-phosphoshikimic acid → chorismate + phosphate | cytoplasm | 4.2.3.5 | YALI0D17930g | 8971708
y000203: anthranilate synthase | chorismate + L-glutamine → anthranilate + H+ + L-glutamate + pyruvate | cytoplasm | 4.1.3.27 | YALI0E14751g and YALI0D11110g | 8001582
y000202: anthranilate phosphoribosyltransferase | anthranilate + PRPP → diphosphate + N-(5-phospho-beta-D-ribosyl)anthranilate | cytoplasm | 2.4.2.18 | YALI0D27170g | -
y000913: phosphoribosylanthranilate isomerase | N-(5-phospho-beta-D-ribosyl)anthranilate → 1-(2-carboxyphenylamino)-1-deoxy-D-ribulose 5-phosphate | cytoplasm | 5.3.1.24 | YALI0B07667g | 348687
y000566: indole-3-glycerol-phosphate synthase | 1-(2-carboxyphenylamino)-1-deoxy-D-ribulose 5-phosphate + H+ → 1-C-(indol-3-yl)glycerol 3-phosphate + CO2 + H2O | cytoplasm | 4.1.1.48, 4.1.3.27 | YALI0D11110g | 6323449
y001055: tryptophan synthase (indoleglycerol phosphate) | 1-C-(indol-3-yl)glycerol 3-phosphate + L-serine → glyceraldehyde 3-phosphate + H2O + L-tryptophan | cytoplasm | 4.2.1.20 | YALI0F24893g | 6342605
y000278: chorismate mutase | chorismate → prephenate | cytoplasm | 5.4.99.5 | YALI0E17479g | 3027508
y000938: prephenate dehydratase | H+ + prephenate → CO2 + H2O + keto-phenylpyruvate | cytoplasm | 4.2.1.51 | YALI0B17336g | 7502583
y000217: aspartate transaminase | L-glutamate + oxaloacetate → 2-oxoglutarate + L-aspartate | mitochondrion | 2.6.1.1 | YALI0B02178g or YALI0F29337g | 1482685
y000682: L-erythro-4-hydroxyglutamate:2-oxoglutarate aminotransferase | 2-oxoglutarate + erythro-4-hydroxy-L-glutamic acid → L-glutamate + 4-hydroxy-2-oxoglutarate | mitochondrion | 2.6.1.1 | YALI0B02178g or YALI0F29337g | -
y000218: aspartate transaminase | 2-oxoglutarate + L-aspartate ⇌ L-glutamate + oxaloacetate | peroxisome | 2.6.1.1 | YALI0B02178g or YALI0F29337g | 9288922
y001065: tyrosine transaminase | 3-(4-hydroxyphenyl)pyruvate + L-glutamate → 2-oxoglutarate + L-tyrosine | peroxisome | 2.6.1.1 | YALI0B02178g or YALI0F29337g | -
y000683: L-erythro-4-hydroxyglutamate:2-oxoglutarate aminotransferase | 2-oxoglutarate + erythro-4-hydroxy-L-glutamic acid → 4-hydroxy-2-oxoglutarate + L-glutamate | peroxisome | 2.6.1.1 | YALI0B02178g or YALI0F29337g | -